# Nicotinate and nicotinamide metabolism - Chlamydia psittaci WC
KEGG pathway cpsw00760
Organism: Chlamydia psittaci WC (Prokaryotes > Bacteria > Chlamydiota > Chlamydia)
The steps and any description are KEGG's general ones. This genome's genes are matched to them by orthology.
Class: Metabolism > Metabolism of cofactors and vitamins

[Reactions]
Nicotinate D-ribonucleotide => Nicotinate D-ribonucleoside. Nicotinate D-ribonucleotide + H2O <=> Nicotinate D-ribonucleoside + Orthophosphate (R03346, EC 3.1.3.5). Catalysed by 5'/3'-nucleotidase: surE (B603_0574).
Nicotinamide D-ribonucleotide => Nicotinamide-beta-riboside. Nicotinamide D-ribonucleotide + H2O <=> Nicotinamide-beta-riboside + Orthophosphate (R02323, EC 3.1.3.5). Catalysed by 5'/3'-nucleotidase: surE.
